One subsystem of output (mishakula-group/BioEMMA_article), a genome-scale metabolic model of an organism or community that the file does not name: 22 reactions and 2 genes.

1. ATP:cytidine 5'-phosphotransferase, EC 2.7.1.48, 2.7.1.213
   ATP + Cytidine -> H+ + ADP + CMP  (cytosol)
   Genes: BJKHBEAE_03298

2. UTP:cytidine 5'-phosphotransferase, EC 2.7.1.48, 2.7.1.213
   UTP + Cytidine -> H+ + UDP + CMP  (cytosol)
   Genes: BJKHBEAE_03298

3. GTP:cytidine 5'-phosphotransferase, EC 2.7.1.48, 2.7.1.213
   GTP + Cytidine -> H+ + GDP + CMP  (cytosol)
   Genes: BJKHBEAE_03298

4. ITP:cytidine 5'-phosphotransferase, EC 2.7.1.48, 2.7.1.213
   Cytidine + ITP -> H+ + CMP + IDP  (cytosol)
   Genes: BJKHBEAE_03298

5. dATP:cytidine 5'-phosphotransferase, EC 2.7.1.48, 2.7.1.213
   Cytidine + dATP -> H+ + CMP + dADP  (cytosol)
   Genes: BJKHBEAE_03298

6. Cytidine aminohydrolase, EC 3.5.4.5
   H2O + H+ + Cytidine -> NH3 + Uridine  (cytosol)
   Genes: BJKHBEAE_02617

7. ATP:uridine 5'-phosphotransferase, EC 2.7.1.48, 2.7.1.213
   ATP + Uridine -> H+ + ADP + UMP  (cytosol)
   Genes: BJKHBEAE_03298

8. UTP:uridine 5'-phosphotransferase, EC 2.7.1.48, 2.7.1.213
   UTP + Uridine -> H+ + UDP + UMP  (cytosol)
   Genes: BJKHBEAE_03298

9. GTP:uridine 5'-phosphotransferase, EC 2.7.1.48, 2.7.1.213
   GTP + Uridine -> H+ + UMP + GDP  (cytosol)
   Genes: BJKHBEAE_03298

10. ITP:uridine 5'-phosphotransferase, EC 2.7.1.48, 2.7.1.213
   ITP + Uridine -> H+ + UMP + IDP  (cytosol)
   Genes: BJKHBEAE_03298

11. dATP:uridine 5'-phosphotransferase, EC 2.7.1.48, 2.7.1.213
   Uridine + dATP -> H+ + UMP + dADP  (cytosol)
   Genes: BJKHBEAE_03298

12. dGTP:uridine 5'-phosphotransferase, EC 2.7.1.48, 2.7.1.213
   Uridine + dGTP -> H+ + UMP + dGDP  (cytosol)
   Genes: BJKHBEAE_03298

13. dTTP:uridine 5'-phosphotransferase, EC 2.7.1.48, 2.7.1.213
   Uridine + TTP -> H+ + UMP + dTDP  (cytosol)
   Genes: BJKHBEAE_03298

14. dCTP:uridine 5'-phosphotransferase, EC 2.7.1.48, 2.7.1.213
   Uridine + dCTP -> H+ + UMP + dCDP  (cytosol)
   Genes: BJKHBEAE_03298

15. dUTP:uridine 5'-phosphotransferase, EC 2.7.1.48, 2.7.1.213
   Uridine + dUTP -> H+ + UMP + dUDP  (cytosol)
   Genes: BJKHBEAE_03298

16. dGTP:cytidine 5'-phosphotransferase, EC 2.7.1.48, 2.7.1.213
   Cytidine + dGTP -> H+ + CMP + dGDP  (cytosol)
   Genes: BJKHBEAE_03298

17. dTTP:cytidine 5'-phosphotransferase, EC 2.7.1.48, 2.7.1.213
   Cytidine + TTP -> H+ + CMP + dTDP  (cytosol)
   Genes: BJKHBEAE_03298

18. dCTP:cytidine 5'-phosphotransferase, EC 2.7.1.48, 2.7.1.213
   Cytidine + dCTP -> H+ + CMP + dCDP  (cytosol)
   Genes: BJKHBEAE_03298

19. dUTP:cytidine 5'-phosphotransferase, EC 2.7.1.48, 2.7.1.213
   Cytidine + dUTP -> H+ + CMP + dUDP  (cytosol)
   Genes: BJKHBEAE_03298

20. Deoxycytidine aminohydrolase, EC 3.5.4.5
   H2O + H+ + Deoxycytidine -> NH3 + Deoxyuridine  (cytosol)
   Genes: BJKHBEAE_02617

21. 5'-deoxy-5-fluorocytidine aminohydrolase, EC 3.5.4.5
   H2O + H+ + 5'-Deoxy-5-fluorocytidine -> NH3 + Doxifluridine  (cytosol)
   Genes: BJKHBEAE_02617

22. ATP:5-fluorouridine 5'-phosphotransferase, EC 2.7.1.48, 2.7.1.213
   ATP + 5-Fluorouridine -> ADP + 5-Fluorouridine monophosphate  (cytosol)
   Genes: BJKHBEAE_03298

Subsystem: pyrimidine ribonucleosides salvage I